A KEGG organism pathway
Organism: Xanthomonas sp. GW (Prokaryotes > Bacteria > other Gammaproteobacteria > Xanthomonas)
Genes are placed on KEGG's reference pathway by orthology. The organism may not use every step.

## Reaction sequence 1
1) D-Ribulose 5-phosphate <=> D-Arabinose 5-phosphate. D-Arabinose 5-phosphate <=> D-Ribulose 5-phosphate (R01530, EC 5.3.1.13). Catalysed by arabinose-5-phosphate isomerase: HEP73_01375.
2) D-Arabinose 5-phosphate => 3-Deoxy-D-manno-octulosonate 8-phosphate. 3-Deoxy-D-manno-octulosonate 8-phosphate + Orthophosphate <=> Phosphoenolpyruvate + D-Arabinose 5-phosphate + H2O (R03254, EC 2.5.1.55). Catalysed by 2-dehydro-3-deoxyphosphooctonate aldolase (KDO 8-P synthase): HEP73_02537.
3) 3-Deoxy-D-manno-octulosonate 8-phosphate => 3-Deoxy-D-manno-octulosonate. 3-Deoxy-D-manno-octulosonate 8-phosphate + H2O <=> 3-Deoxy-D-manno-octulosonate + Orthophosphate (R03350, EC 3.1.3.45). Catalysed by 3-deoxy-D-manno-octulosonate 8-phosphate phosphatase (KDO 8-P phosphatase): HEP73_01374.
4) 3-Deoxy-D-manno-octulosonate => CMP-3-deoxy-D-manno-octulosonate. CTP + 3-Deoxy-D-manno-octulosonate <=> Diphosphate + CMP-3-deoxy-D-manno-octulosonate (R03351, EC 2.7.7.38). Catalysed by 3-deoxy-manno-octulosonate cytidylyltransferase (CMP-KDO synthetase): HEP73_02600.

## Reaction sequence 2
1) D-Glucose 1-phosphate => dTDP-glucose. dTTP + D-Glucose 1-phosphate <=> Diphosphate + dTDP-glucose (R02328, EC 2.7.7.24). Catalysed by glucose-1-phosphate thymidylyltransferase: HEP73_03662.
2) dTDP-glucose => dTDP-4-oxo-6-deoxy-D-glucose. dTDP-glucose <=> dTDP-4-oxo-6-deoxy-D-glucose + H2O (R06513, EC 4.2.1.46). Catalysed by dTDP-glucose 4,6-dehydratase: HEP73_03663.
3) dTDP-4-oxo-6-deoxy-D-glucose <=> dTDP-4-dehydro-beta-L-rhamnose (R06514, EC 5.1.3.13). Catalysed by dTDP-4-dehydrorhamnose 3,5-epimerase: rfbC (HEP73_03661).
4) dTDP-4-dehydro-beta-L-rhamnose => dTDP-L-rhamnose. dTDP-L-rhamnose + NADP+ <=> dTDP-4-dehydro-beta-L-rhamnose + NADPH + H+ (R02777, EC 1.1.1.133). Catalysed by dTDP-4-dehydrorhamnose reductase: HEP73_03660.

## Reaction sequence 3 (genes listed for only part of it)
1) UDP-N-acetyl-alpha-D-glucosamine => UDP-N-acetyl-2-amino-2-deoxy-D-glucuronate. UDP-N-acetyl-alpha-D-glucosamine + 2 NAD+ + H2O <=> UDP-N-acetyl-2-amino-2-deoxy-D-glucuronate + 2 NADH + 2 H+ (R00421, EC 1.1.1.136). Catalysed by UDP-N-acetyl-D-glucosamine/UDP-N-acetyl-D-galactosamine dehydrogenase: HEP73_02558.
2) UDP-N-acetyl-2-amino-2-deoxy-D-glucuronate <=> UDP-N-acetyl-D-galactosaminuronic acid. Reaction R08706. No gene is listed for this step.
3) From the substrate of step 1: UDP-N-acetyl-alpha-D-glucosamine => UDP-N-acetyl-D-galactosamine. Reaction R00418. No gene is listed for this step.
4) UDP-N-acetyl-D-galactosamine => UDP-N-acetyl-D-galactosaminuronic acid. UDP-N-acetyl-D-galactosamine + 2 NAD+ + H2O <=> UDP-N-acetyl-D-galactosaminuronic acid + 2 NADH + 2 H+ (R06894, EC 1.1.1.-). Catalysed by UDP-N-acetyl-D-glucosamine/UDP-N-acetyl-D-galactosamine dehydrogenase: HEP73_02558.

## Further reactions
  UDP-glucose => UDP-glucuronate. UDP-glucose + H2O + 2 NAD+ <=> UDP-glucuronate + 2 NADH + 2 H+ (R00286, EC 1.1.1.22). Catalysed by UDPglucose 6-dehydrogenase: HEP73_01927.
  dTDP-4-oxo-6-deoxy-D-glucose => dTDP-4-amino-4,6-dideoxy-D-galactose. dTDP-4-amino-4,6-dideoxy-D-galactose + 2-Oxoglutarate <=> dTDP-4-oxo-6-deoxy-D-glucose + L-Glutamate (R04438, EC 2.6.1.59). Catalysed by dTDP-4-amino-4,6-dideoxygalactose transaminase: HEP73_03815.
  UDP-N-acetyl-alpha-D-glucosamine <=> UDP-N-acetyl-D-mannosamine (R00420, EC 5.1.3.14). Catalysed by UDP-N-acetylglucosamine 2-epimerase (non-hydrolysing): HEP73_03599.
  D-Mannose 1-phosphate <=> GDP-mannose. GTP + D-Mannose 1-phosphate <=> Diphosphate + GDP-mannose (R00885, EC 2.7.7.13). Catalysed by mannose-1-phosphate guanylyltransferase / mannose-6-phosphate isomerase: xanB (HEP73_03659).
  D-Glucose 1-phosphate <=> UDP-glucose. UTP + D-Glucose 1-phosphate <=> Diphosphate + UDP-glucose (R00289, EC 2.7.7.9). Catalysed by UTP--glucose-1-phosphate uridylyltransferase: HEP73_02042.
  N-Acetyl-alpha-D-glucosamine 1-phosphate => UDP-N-acetyl-alpha-D-glucosamine. UTP + N-Acetyl-alpha-D-glucosamine 1-phosphate <=> Diphosphate + UDP-N-acetyl-alpha-D-glucosamine (R00416, EC 2.7.7.23). Catalysed by bifunctional UDP-N-acetylglucosamine pyrophosphorylase / glucosamine-1-phosphate N-acetyltransferase: HEP73_03736.

Name of this pathway: O-Antigen nucleotide sugar biosynthesis - Xanthomonas sp. GW
KEGG pathway xag00541
Class: Metabolism > Glycan biosynthesis and metabolism

## Modules complete in this genome
  CMP-KDO biosynthesis, ribulose-5P => CMP-KDO (M00063)
  dTDP-L-Rha biosynthesis, Glc-1P => dTDP-L-Rha (M00793)
